Folate metabolism in Blautia nov ERR1204049
Subsystem of AGORA2 Blautia nov ERR1204049, a genome-scale metabolic model of Blautia nov ERR1204049, version 2.01. It holds 22 reactions and 19 genes.

reaction | equation | compartment | EC | gene rule | PMID
ADCS: 4-amino-4-deoxychorismate synthase | chorismate + L-glutamine → 4-amino-4-deoxychorismate + L-glutamate | cytosol | 2.6.1.85 | ERR1204049.contigs.RAST.CDS.2329 or ERR1204049.contigs.RAST.CDS.824 or ERR1204049.contigs.RAST.CDS.2330 | -
ADCL: 4-aminobenzoate synthase | 4-amino-4-deoxychorismate → 4-Aminobenzoate + H+ + Pyruvate | cytosol | 4.1.3.38 | ERR1204049.contigs.RAST.CDS.2331 | -
DHPS: dihydropteroate synthase | 2-Amino-4-hydroxy-6-hydroxymethyl-7,8-dihydropteridine + 4-Aminobenzoate → Dihydropteroate + H2O | cytosol | 2.5.1.15 | ERR1204049.contigs.RAST.CDS.2325 | -
DHFS: dihydrofolate synthase | ATP + Dihydropteroate + L-glutamate → ADP + 7,8-Dihydrofolate + H+ + phosphate | cytosol | 6.3.2.12 | (ERR1204049.contigs.RAST.CDS.1576 or ERR1204049.contigs.RAST.CDS.1975) and (ERR1204049.contigs.RAST.CDS.1576 or ERR1204049.contigs.RAST.CDS.1975) | -
DHFOR2: dihydrofolate reductase | 7,8-Dihydrofolate + NADP+ ⇌ Folate + NADPH | cytosol | 1.5.1.3 | ERR1204049.contigs.RAST.CDS.2138 | -
DHFR: Dihydrofolate Reductase | 7,8-Dihydrofolate + H+ + NADPH ⇌ NADP+ + 5,6,7,8-Tetrahydrofolate | cytosol | 1.5.1.3 | ERR1204049.contigs.RAST.CDS.2138 | -
FPGS_tm: TetrahydrofolateL-glutamate gamma-ligase (ADP-forming) | ATP + L-glutamate + 5,6,7,8-Tetrahydrofolate → ADP + H+ + phosphate + Tetrahydrofolyl-[Glu](2) | cytosol | 6.3.2.17 | (ERR1204049.contigs.RAST.CDS.1975 or ERR1204049.contigs.RAST.CDS.1576) and (ERR1204049.contigs.RAST.CDS.1975 or ERR1204049.contigs.RAST.CDS.1576) | -
FTHFL: Formate-Tetrahydrofolate Ligase | ATP + Formate + 5,6,7,8-Tetrahydrofolate → 10-Formyltetrahydrofolate + ADP + phosphate | cytosol | 6.3.2.17 | ERR1204049.contigs.RAST.CDS.835 or ERR1204049.contigs.RAST.CDS.1911 | -
FPGS7: Folylpolyglutamate Synthetase (10Fthf) | 10-Formyltetrahydrofolate + ATP + 4 L-glutamate → 10-formyltetrahydrofolate-[Glu](5) + ADP + 3 H2O + H+ + phosphate | cytosol | 6.3.2.17 | (ERR1204049.contigs.RAST.CDS.1576 or ERR1204049.contigs.RAST.CDS.1975) and (ERR1204049.contigs.RAST.CDS.1576 or ERR1204049.contigs.RAST.CDS.1975) | -
MTHFC: Methenyltetrahydrofolate Cyclohydrolase | H2O + 5,10-Methenyltetrahydrofolate ⇌ 10-Formyltetrahydrofolate + H+ | cytosol | 3.5.4.9 | (ERR1204049.contigs.RAST.CDS.835 or ERR1204049.contigs.RAST.CDS.1911) or (ERR1204049.contigs.RAST.CDS.1908 and ERR1204049.contigs.RAST.CDS.1908) | -
FOLD3: dihydropteroate synthase | 2-Amino-4-hydroxy-6-hydroxymethyl-7,8-dihydropteridine diphosphate + 4-Aminobenzoate → Dihydropteroate + Diphosphate | cytosol | 2.5.1.15 | ERR1204049.contigs.RAST.CDS.2325 | -
AKP1: alkaline phosphatase (Dihydroneopterin) | 7,8-dihydroneopterin 3-triphosphate(4-) + 3 H2O → Dihydroneopterin + 2 H+ + 3 phosphate | cytosol | 3.1.3.1 | ERR1204049.contigs.RAST.CDS.2326 | -
DAPMDH: Meso-diaminopimelate D-dehydrogenase | meso-2,6-Diaminoheptanedioate + H2O + NADP+ ⇌ H+ + L-2-Amino-6-oxopimelate + NADPH + Ammonium | cytosol | 1.4.1.16 | ERR1204049.contigs.RAST.CDS.3150 | -
FORTHFC: Formiminotetrahydrofolate Cyclodeaminase (Ec 4.3.1.4) | 5-Formiminotetrahydrofolate + 2 H+ ⇌ 5,10-Methenyltetrahydrofolate + Ammonium | cytosol | 3.2.1.18 | ERR1204049.contigs.RAST.CDS.1909 | -
MTHFD: Methylenetetrahydrofolate Dehydrogenase (NADP) | 5,10-Methylenetetrahydrofolate + NADP+ ⇌ 5,10-Methenyltetrahydrofolate + NADPH | cytosol | 1.5.1.5 | ERR1204049.contigs.RAST.CDS.1908 and ERR1204049.contigs.RAST.CDS.1908 | -
FTHFCL: 5-Formethyltetrahydrofolate Cyclo-Ligase | 5-formyltetrahydrofolate(2-) + ATP → ADP + 5,10-Methenyltetrahydrofolate + phosphate | cytosol | 6.3.3.2 | ERR1204049.contigs.RAST.CDS.1851 or ERR1204049.contigs.RAST.CDS.1852 | -
HPPK: 2-amino-4-hydroxy-6-hydroxymethyldihydropteridine diphosphokinase | 2-Amino-4-hydroxy-6-hydroxymethyl-7,8-dihydropteridine + ATP → 2-Amino-4-hydroxy-6-hydroxymethyl-7,8-dihydropteridine diphosphate + AMP + H+ | cytosol | 2.7.6.3 | ERR1204049.contigs.RAST.CDS.2324 | -
METFR: methylenetetrahydrofolate reductase NADPH2 | 5-Methyltetrahydrofolate + NADP+ ⇌ 2 H+ + 5,10-Methylenetetrahydrofolate + NADPH | cytosol | 1.5.1.20 | ERR1204049.contigs.RAST.CDS.2965 | -
r0120: GTP 7, 8-8, 9-Dihydrolase | GTP + H2O → Formamidopyrimidine nucleoside triphosphate | cytosol | 3.5.4.16 | ERR1204049.contigs.RAST.CDS.2327 | -
r0775: Formamidopyrimidine Nucleoside Triphosphate 7, 8-8, 9-Dihydrolase | Formamidopyrimidine nucleoside triphosphate + H2O → 2,5-Diaminopyrimidine nucleoside triphosphate + Formate + H+ | cytosol | 3.5.4.16 | ERR1204049.contigs.RAST.CDS.2327 | -
r0777: GTP 7, 8-8, 9-Dihydrolase | 2,5-Diaminopyrimidine nucleoside triphosphate → 2,5-Diamino-6-(5-triphosphoryl-3,4-trihydroxy-2-oxopentyl)- amino-4-oxopyrimidine | cytosol | 3.5.4.16 | ERR1204049.contigs.RAST.CDS.2327 | -
r0708: 2-Amino-4-Hydroxy-6- (Erythro-1, 2, 3-Trihydroxypropyl) Dihydropteridine Triphosphate 7, 8-8, 9-Dihydrolase | 7,8-dihydroneopterin 3-triphosphate(4-) + H2O → 2,5-Diamino-6-(5-triphosphoryl-3,4-trihydroxy-2-oxopentyl)- amino-4-oxopyrimidine | cytosol | 3.5.4.16 | ERR1204049.contigs.RAST.CDS.2327 | -